AGORA2 Clostridiaceae nov ERR2221330, a genome-scale metabolic model of Clostridiaceae nov ERR2221330: subsystems with one or two reactions

Aminobenzoate degradation
1. 4-Nitrophenyl phosphate phosphohydrolase, EC 3.1.3.1, 3.1.3.2, 3.1.3.41
   4-nitrophenyl phosphate(2-) + H2O → H+ + phosphate + 4-Hydroxynitrobenzene, p-Nitrophenol  (cytosol)
   Genes: ERR2221330.contigs.RAST.CDS.2878

Tryptophan metabolism
1. Acetyl Coenzyme A C-Acetyltransferase, EC 2.3.1.9
   2 Acetyl-CoA ⇌ Acetoacetyl-CoA + CoA  (cytosol)
   Genes: ERR2221330.contigs.RAST.CDS.4410 or ERR2221330.contigs.RAST.CDS.4410

Others
1. NG,NG-Dimethyl-L-arginine dimethylamidohydrolase, EC 3.5.3.18
   NG,NG-Dimethyl-L-arginine + H2O ⇌ L-citrulline + Dimethylamine  (cytosol)
   Genes: ERR2221330.contigs.RAST.CDS.1790
2. Peptide-methionine thioredoxin-disulfide S-oxidoreductase
   H2O + Peptide-L-methionine + Oxidized thioredoxin ⇌ Peptide-L-methionine (R)-S-oxide + Reduced thioredoxin  (cytosol)
   Genes: ERR2221330.contigs.RAST.CDS.1895

Sulfur metabolism
1. Sulfite reductase (ferredoxin), EC 1.8.7.1
   3 Oxidized ferredoxin + 3 H2O + Hydrogen sulfide ⇌ 3 Reduced ferredoxin + 2 H+ + Sulfite  (cytosol)
   Genes: ERR2221330.contigs.RAST.CDS.2419
2. Thioredoxin reductase (EC 1.8.1.9)
   H+ + NADPH + Oxidized thioredoxin ⇌ NADP+ + Reduced thioredoxin  (cytosol)
   Genes: ERR2221330.contigs.RAST.CDS.3858 or ERR2221330.contigs.RAST.CDS.4585 or ERR2221330.contigs.RAST.CDS.2069

Nucleotide sugar metabolism
1. Glucose-1-Phosphate Thymidylyltransferase, EC 2.7.7.24
   dTTP + D-Glucose 1-phosphate + H+ → dTDP-glucose(2-) + Diphosphate  (cytosol)
   Genes: ERR2221330.contigs.RAST.CDS.1360
2. DTDPglucose 4, 6-Dehydratase, EC 4.2.1.46
   dTDP-glucose(2-) → dTDP-4-dehydro-6-deoxy-alpha-D-glucose(2-) + H2O  (cytosol)
   Genes: ERR2221330.contigs.RAST.CDS.1361

tRNA Charging
1. glutamyl-tRNA reductase, EC 1.2.1.70
   L-Glutamyl-tRNA(Glu) + H+ + NADPH → L-Glutamate 1-semialdehyde + NADP+ + tRNA (Glu)  (cytosol)
   Genes: ERR2221330.contigs.RAST.CDS.1657
2. Glutamyl-tRNA synthetase, EC 6.1.1.17
   ATP + L-glutamate + tRNA (Glu) → AMP + L-Glutamyl-tRNA(Glu) + Diphosphate  (cytosol)
   Genes: ERR2221330.contigs.RAST.CDS.3160

Miscellaneous
1. Carboxylic Acid Dissociation, EC 4.2.1.1
   CO2 + H2O ⇌ H+ + Bicarbonate  (cytosol)

Biosynthesis of siderophore group nonribosomal peptides
1. isochorismatase, EC 3.3.2.1
   H2O + Isochorismate → 2,3-Dihydro-2,3-dihydroxybenzoate + Pyruvate  (cytosol)
   Genes: ERR2221330.contigs.RAST.CDS.3742
2. Isochorismate pyruvate-lyase (salicylate-forming), EC 4.1.99.-
   Isochorismate → Pyruvate + Salicylic acid, o-Hydroxybenzoic acid  (cytosol)
   Genes: ERR2221330.contigs.RAST.CDS.1613

Inositol phosphate metabolism
1. inositol 2 dehydrogenase, EC 1.1.1.18
   myo-inositol + NAD+ → 2-Inosose + H+ + NADH  (cytosol)
   Genes: ERR2221330.contigs.RAST.CDS.1759

Squalene and cholesterol synthesis
1. Isopentenyl-Diphosphate D-Isomerase, EC 5.3.3.2
   Isopentenyl diphosphate ⇌ Dimethylallyl diphosphate  (cytosol)
   Genes: ERR2221330.contigs.RAST.CDS.3675

Nitrogen metabolism
1. nitric oxide dioxygenase, EC 1.14.12.17
   NADH + 2 Nitric oxide + 2 O2 → H+ + NAD+ + 2 Nitrate  (cytosol)
   Genes: ERR2221330.contigs.RAST.CDS.2430 or ERR2221330.contigs.RAST.CDS.4358
2. nitric oxide dioxygenase, EC 1.14.12.17
   NADPH + 2 Nitric oxide + 2 O2 → H+ + NADP+ + 2 Nitrate  (cytosol)
   Genes: ERR2221330.contigs.RAST.CDS.2430 or ERR2221330.contigs.RAST.CDS.4358

Naphthalene degradation
1. Spore photoproduct lyase (EC 4.1.99.-)
   2-Methylnaphthalene + Fumarate → Naphthyl-2-methyl-succinic acid  (cytosol)
   Genes: ERR2221330.contigs.RAST.CDS.1613
2. Acetyl-CoA:acetoacetyl-CoA transferase, alpha subunit (EC 2.8.3.8), EC 2.8.3.-
   Naphthyl-2-methyl-succinic acid + Succinyl-CoA ⇌ Naphthyl-2-methyl-succinyl-CoA + Succinate  (cytosol)
   Genes: ERR2221330.contigs.RAST.CDS.4445 and unknown gene

Unassigned
1. Oxaloacetate Decarboxylase, EC 1.1.1.38, 1.1.1.40, 4.1.1.-, 4.1.1.3
   H+ + Oxaloacetate → CO2 + Pyruvate  (cytosol)
   Genes: ERR2221330.contigs.RAST.CDS.232 or ERR2221330.contigs.RAST.CDS.2565 or ERR2221330.contigs.RAST.CDS.1575
2. ATP:(R)-Glycerate 3-Phosphotransferase Ec:2.7.1.31
   ATP + D-glycerate → 3-Phospho-D-glycerate + ADP + H+  (cytosol)
   Genes: ERR2221330.contigs.RAST.CDS.4218

Oxidative phosphorylation
1. Inorganic Diphosphatase, EC 3.6.1.1
   H2O + Diphosphate → H+ + 2 phosphate  (cytosol)
   Genes: ERR2221330.contigs.RAST.CDS.3537 or ERR2221330.contigs.RAST.CDS.1488

Lipoate metabolism
1. RE1944, EC 2.3.1.65
   ATP + Lipoate ⇌ lipoyl-AMP(1-) + Diphosphate  (cytosol)
   Genes: ERR2221330.contigs.RAST.CDS.3384

Selenoamino acid metabolism
1. Selenophosphate Synthase, EC 2.7.9.3
   ATP + H2O + Selenide → AMP + phosphate + Selenophosphate  (cytosol)
   Genes: ERR2221330.contigs.RAST.CDS.1251

Lipopolysaccharide biosynthesis
1. dTDP-4-dehydrorhamnose reductase, reversible, EC 1.1.1.133
   dTDP-4-dehydro-6-deoxy-L-mannose(2-) + H+ + NADPH ⇌ dTDP-L-rhamnose + NADP+  (cytosol)
   Genes: ERR2221330.contigs.RAST.CDS.1362

Tyrosine metabolism
1. Tyrosine Transaminase, EC 2.6.1.1, 2.6.1.5, 2.6.1.57, 2.6.1.9
   2-Oxoglutarate + L-tyrosine ⇌ 3-(4-hydroxyphenyl)pyruvate + L-glutamate  (cytosol)
   Genes: (ERR2221330.contigs.RAST.CDS.1430 or ERR2221330.contigs.RAST.CDS.3475 or ERR2221330.contigs.RAST.CDS.1461 or ERR2221330.contigs.RAST.CDS.2290 or ERR2221330.contigs.RAST.CDS.1216 or ERR2221330.contigs.RAST.CDS.3181 or ERR2221330.contigs.RAST.CDS.3772) or ERR2221330.contigs.RAST.CDS.2290